# Cardiolipin Biosynthesis CL(22:5(4Z,7Z,10Z,13Z,16Z)/16:0/20:3(11Z,14Z,17Z)/16:0) (SMP0683265)

Organism: Rattus norvegicus
Category: Metabolite Pathway / Metabolic
Propagated by homology from SMP0233939

## Summary
Cardiolipin (CL) is an important component of the inner mitochondrial membrane where it constitutes about 20% of the total lipid composition. It is essential for the optimal function of numerous enzymes that are involved in mitochondrial energy metabolism (Wikipedia). Cardiolipin biosynthesis occurs mainly in the mitochondria, but there also exists an alternative synthesis route for CDP-diacylglycerol that takes place in the endoplasmic reticulum. This second route may supplement this pathway. All membrane-localized enzymes are coloured dark green in the image. First, dihydroxyacetone phosphate (or glycerone phosphate) from glycolysis is used by the cytosolic enzyme glycerol-3-phosphate dehydrogenase [NAD(+)] to synthesize sn-glycerol 3-phosphate. Second, the mitochondrial outer membrane enzyme glycerol-3-phosphate acyltransferase esterifies an acyl-group to the sn-1 position of sn-glycerol 3-phosphate to form 1-acyl-sn-glycerol 3-phosphate (lysophosphatidic acid or LPA). Third, the enzyme 1-acyl-sn-glycerol-3-phosphate acyltransferase converts LPA into phosphatidic acid (PA or 1,2-diacyl-sn-glycerol 3-phosphate) by esterifying an acyl-group to the sn-2 position of the glycerol backbone. PA is then transferred to the inner mitochondrial membrane to continue cardiolipin synthesis. Fourth, magnesium-dependent phosphatidate cytidylyltransferase catalyzes the conversion of PA into CDP-diacylglycerol. Fifth, CDP-diacylglycerol--glycerol-3-phosphate 3-phosphatidyltransferase synthesizes phosphatidylglycerophosphate (PGP). Sixth, phosphatidylglycerophosphatase and protein-tyrosine phosphatase dephosphorylates PGP to form phosphatidylglycerol (PG). Last, cardiolipin synthase catalyzes the synthesis of cardiolipin by transferring a phosphatidyl group from a second CDP-diacylglycerol to PG. It requires a divalent metal cation cofactor.

## References
PMID 15057822, PMID 22673903, PMID 15489334, PMID 15632090